One subsystem of MegaModel for ASV00081 from 2 GCFs (ModelSEED/ProjectNotebooks), a genome-scale metabolic model of an organism or community that the file does not name: 5 reactions and 5 genes.
The model file names no subsystems; reactions are grouped by the subsystem or pathway that their identifiers have in BiGG, VMH, KEGG or MetaCyc, so a group may be only a fragment of its pathway.

reaction | equation | compartment | EC | gene rule | PMID
fumarate reductase | Fumarate + Menaquinol 8 → Succinate + Menaquinone 8 | cytosol | 1.3.99.1 | 1120974.3.1007_22.peg or 1120974.3.1008_23.peg | -
succinate dehydrogenase | Flavin adenine dinucleotide oxidized + Succinate ⇌ Flavin adenine dinucleotide reduced + Fumarate | cytosol | 1.3.5.2 | - | -
fumarate reductase | 2-Demethylmenaquinol 8 + Fumarate → 2-Demethylmenaquinone 8 + Succinate | cytosol | 1.3.99.1 | 1120974.3.1007_22.peg or 1120974.3.1008_23.peg | -
Fumarase | Fumarate + Water ⇌ L-malate | cytosol | 4.2.1.2 | 1120974.3.1570_37.peg | -
Malate Dehydrogenase | L-malate + Nicotinamide adenine dinucleotide ⇌ proton + Nicotinamide adenine dinucleotide - reduced + Oxaloacetate | cytosol | 1.1.1.299, 1.1.1.37 | 1120974.3.1566_38.peg or 1120974.3.2900_38.peg | -

Subsystem: Citric Acid Cycle